Arginine and proline metabolism in Homo sapiens
Subsystem of M14_Zielinski_2017_core (PhysiCelldFBA/dfba_sbml_models), a genome-scale metabolic model of Homo sapiens. It holds 4 reactions and 4 genes.
The model file names no subsystems; reactions are grouped by the subsystem or pathway that their identifiers have in BiGG, VMH, KEGG or MetaCyc, so a group may be only a fragment of its pathway.

1. argininosuccinate synthase, EC 6.3.4.5
   L-Aspartate + ATP + L-Citrulline => AMP + N(omega)-(L-Arginino)succinate + H+ + Diphosphate  (cytosol)
   Genes: ASS1 or ASS1

2. argininosuccinate lyase, EC 4.3.2.1
   N(omega)-(L-Arginino)succinate <=> L-Arginine + Fumarate  (cytosol)
   Genes: ASL

3. carbamoyl-phosphate synthase (glutamine-hydrolysing), EC 6.3.5.5
   2 ATP + L-Glutamine + H2O + Bicarbonate => 2 ADP + Carbamoyl phosphate + L-Glutamate + 2 H+ + Phosphate  (cytosol)
   Genes: CAD

4. pyrroline-5-carboxylate reductase (m), EC 1.5.1.2
   1-Pyrroline-5-carboxylate + 2 H+ + Nicotinamide adenine dinucleotide phosphate - reduced <=> Nicotinamide adenine dinucleotide phosphate + L-Proline  (mitochondrion)
   Genes: PYCR1 or PYCR1

Genes: ASL, ASS1, CAD, PYCR1